Cardiolipin Biosynthesis CL(22:5(7Z,10Z,13Z,16Z,19Z)/18:0/18:0/22:5(7Z,10Z,13Z,16Z,19Z)) (SMP0239100)

Organism: Homo sapiens
Category: Metabolite Pathway / Metabolic

Summary:
Cardiolipin (CL) is an important component of the inner mitochondrial membrane where it constitutes about 20% of the total lipid composition. It is essential for the optimal function of numerous enzymes that are involved in mitochondrial energy metabolism (Wikipedia). Cardiolipin biosynthesis occurs mainly in the mitochondria, but there also exists an alternative synthesis route for CDP-diacylglycerol that takes place in the endoplasmic reticulum. This second route may supplement this pathway. All membrane-localized enzymes are coloured dark green in the image. First, dihydroxyacetone phosphate (or glycerone phosphate) from glycolysis is used by the cytosolic enzyme glycerol-3-phosphate dehydrogenase [NAD(+)] to synthesize sn-glycerol 3-phosphate. Second, the mitochondrial outer membrane enzyme glycerol-3-phosphate acyltransferase esterifies an acyl-group to the sn-1 position of sn-glycerol 3-phosphate to form 1-acyl-sn-glycerol 3-phosphate (lysophosphatidic acid or LPA). Third, the enzyme 1-acyl-sn-glycerol-3-phosphate acyltransferase converts LPA into phosphatidic acid (PA or 1,2-diacyl-sn-glycerol 3-phosphate) by esterifying an acyl-group to the sn-2 position of the glycerol backbone. PA is then transferred to the inner mitochondrial membrane to continue cardiolipin synthesis. Fourth, magnesium-dependent phosphatidate cytidylyltransferase catalyzes the conversion of PA into CDP-diacylglycerol. Fifth, CDP-diacylglycerol--glycerol-3-phosphate 3-phosphatidyltransferase synthesizes phosphatidylglycerophosphate (PGP). Sixth, phosphatidylglycerophosphatase and protein-tyrosine phosphatase dephosphorylates PGP to form phosphatidylglycerol (PG). Last, cardiolipin synthase catalyzes the synthesis of cardiolipin by transferring a phosphatidyl group from a second CDP-diacylglycerol to PG. It requires a divalent metal cation cofactor.

Reactions among these elements:
1. Dihydroxyacetone phosphate + NADH => Glycerol 3-phosphate + NAD; catalyst: Glycerol-3-phosphate dehydrogenase [NAD(+)], cytoplasmic (GPD1)
2. Clupanodonoyl-CoA + Glycerol 3-phosphate => Coenzyme A + LysoPA(22:5(7Z,10Z,13Z,16Z,19Z)/0:0); catalyst: Glycerol-3-phosphate acyltransferase (GPAM)
3. LysoPA(22:5(7Z,10Z,13Z,16Z,19Z)/0:0) + Stearoyl-CoA => PA(22:5(7Z,10Z,13Z,16Z,19Z)/18:0) + Coenzyme A; catalyst: 1-Acyl-sn-glycerol-3-phosphate acyltransferase epsilon (AGPAT5)
4. Cytidine triphosphate + PA(22:5(7Z,10Z,13Z,16Z,19Z)/18:0) => Pyrophosphate + CDP-DG(22:5(7Z,10Z,13Z,16Z,19Z)/18:0); catalyst: Phosphatidate cytidylyltransferase 2 (CDS2)
5. CDP-DG(22:5(7Z,10Z,13Z,16Z,19Z)/18:0) + Glycerol 3-phosphate => PGP(22:5(7Z,10Z,13Z,16Z,19Z)/18:0) + Cytidine monophosphate; catalyst: CDP-diacylglycerol--glycerol-3-phosphate 3-phosphatidyltransferase, mitochondrial (PGS1)

Proteins:
Glycerol-3-phosphate dehydrogenase [NAD(+)], cytoplasmic (GPD1, P21695); 1-Acyl-sn-glycerol-3-phosphate acyltransferase epsilon (AGPAT5, Q9NUQ2); Phosphatidate cytidylyltransferase 2 (CDS2, O95674); CDP-diacylglycerol--glycerol-3-phosphate 3-phosphatidyltransferase, mitochondrial (PGS1, Q32NB8); Phosphatidylglycerophosphatase and protein-tyrosine phosphatase 1 (PTPMT1, Q8WUK0); Cardiolipin synthase (CRLS1, Q9UJA2); Glycerol-3-phosphate acyltransferase

Genes in the diagram:
GPAM

Metabolites:
CDP-DG(18:0/22:5(7Z,10Z,13Z,16Z,19Z)); CDP-DG(22:5(7Z,10Z,13Z,16Z,19Z)/18:0); Clupanodonoyl-CoA; Coenzyme A; Cytidine monophosphate; Cytidine triphosphate; Dihydroxyacetone phosphate; Glycerol 3-phosphate; Hydrogen Ion; LysoPA(22:5(7Z,10Z,13Z,16Z,19Z)/0:0); NAD; NADH; PA(22:5(7Z,10Z,13Z,16Z,19Z)/18:0); PG(16:0/16:0); PGP(22:5(7Z,10Z,13Z,16Z,19Z)/18:0); Phosphate; Pyrophosphate; Stearoyl-CoA; Water

References:
PMID 16678169, PMID 21173190, PMID 22409430, PMID 18238778, PMID 16460752, PMID 24549054, PMID 7772607, PMID 14702039, PMID 17974005